Generic genome-scale metabolic model of Homo sapiens (QuantitativeBiology/ai-hackathon-humangem): Phosphatidylinositol phosphate metabolism
Organism: Homo sapiens
20 reactions and 21 genes.

1. H8 Mannosyltransferase, Endoplasmic Reticulum (MAR01399), EC 2.4.1.-
   dolichyl-phosphate-D-mannose + gpi heparan sulfate -> dolichyl-phosphate + H+ + Mannosyl-3-(Phosphoethanolaminyl-Mannosyl)-Glucosaminyl-Acylphosphatidylinositol (M4A)  (endoplasmic reticulum)
   Genes: PIGZ
   Evidence: PMID 15208306

2. H8 Mannosyltransferase, Endoplasmic Reticulum (MAR01400), EC 2.4.1.-
   dolichyl-phosphate-D-mannose + gpi heparan sulfate -> dolichyl-phosphate + H+ + Mannosyl-3-(Phosphoethanolaminyl-Mannosyl)-Glucosaminyl-Acylphosphatidylinositol (M4A))  (endoplasmic reticulum)
   Genes: PIGZ
   Evidence: PMID 15208306

3. M4A Transamidase, Endoplasmic Reticulum (MAR01511), EC 1.4.3.14
   glycophosphatidylinositol-(GPI)-anchored-protein-precursor + Mannosyl-3-(Phosphoethanolaminyl-Mannosyl)-Glucosaminyl-Acylphosphatidylinositol (M4A)) -> gpi_sig + Mannosyl-3-(Phosphoethanolaminyl-Mannosyl)-Glucosaminyl-Acylphosphatidylinositol-Protein (M4A)  (endoplasmic reticulum)
   Genes: PIGS and PIGU and PIGK and GPAA1
   Evidence: PMID 10727241, 11483512, 12802054, 15208306, 9356492, 9468317

4. M4B Phosphoethanolaminyl Transferase, Endoplasmic Reticulum (MAR01513)
   mem2emgacpail heparan sulfate + PE-LD pool -> 1,2-diacylglycerol-LD-PE pool + Mannosyl-3-(Phosphoethanolaminyl-Mannosyl)-Glucosaminyl-Acylphosphatidylinositol (M4A))  (endoplasmic reticulum)
   Genes: PIGF and PIGG
   Evidence: PMID 15208306, 15632136

5. Phosphatidylinositol-3,4-Bisphosphate 4-Phosphatase (MAR02782), EC 3.1.3.66
   H2O + phosphatidylinositol-4,5-bisphosphate <-> 1-phosphatidyl-1D-myo-inositol-5-phosphate + Pi  (nucleus)
   Evidence: PMID 11756679, 7556092, 7567999, 9295334, 9356448

6. Phosphatidylinositol-3,4,5-Trisphosphate 3-Phosphatase (MAR02784), EC 3.1.3.67
   1-phosphatidyl-1D-myo-inositol-5-phosphate + H2O -> PI pool + Pi  (nucleus)
   Evidence: PMID 7556092, 9367831

7. Phosphatidylinositol 3-Kinase (MAR03313), EC 2.7.1.137
   1-phosphatidyl-1D-myo-inositol-5-phosphate + ATP -> ADP + H+ + phosphatidylinositol-3,5-bisphosphate  (nucleus)
   Genes: (PIK3C2A and PIK3C2B) or PIK3C2G
   Evidence: PMID 10358929, 11493657, 9043658, 9211928

8. 1-Phosphatidylinositol 4-Kinase (MAR03300), EC 2.7.1.67
   1-phosphatidyl-1D-myo-inositol-5-phosphate + ATP -> ADP + H+ + phosphatidylinositol-4,5-bisphosphate  (Golgi apparatus)
   Genes: PI4KB or PI4KA
   Evidence: PMID 10358929, 11493657, 7961848, 9211928

9. Phosphatidylinositol 3-Kinase (MAR03308), EC 2.7.1.137
   1-phosphatidyl-1D-myo-inositol-5-phosphate + ATP -> ADP + H+ + phosphatidylinositol-4,5-bisphosphate  (endoplasmic reticulum)
   Genes: PI4KB or PI4KA
   Evidence: PMID 10358929, 11493657, 9043658, 9211928

10. 1-Phosphatidylinositol-4-Phosphate 5-Kinase (MAR03318), EC 2.7.1.68
   1-phosphatidyl-1D-myo-inositol-3-phosphate + ATP -> ADP + H+ + phosphatidylinositol-3,5-bisphosphate  (Golgi apparatus)
   Genes: PIP5K1B or PIP5K1A or PIP5K1C
   Evidence: PMID 10231032, 10358929, 11493657, 9211928

11. 1-Phosphatidylinositol-4-Phosphate 5-Kinase (MAR02997), EC 2.7.1.68
   ATP + phosphatidylinositol-3,5-bisphosphate -> ADP + H+ + phosphatidylinositol-3,4,5-trisphosphate  (Golgi apparatus)
   Genes: PIP5K1B or PIP5K1A or PIP5K1C
   Evidence: PMID 10231032, 10358929, 11493657, 9211928

12. 1-Phosphatidylinositol-4-Phosphate 5-Kinase (MAR03324), EC 2.7.1.68
   1-phosphatidyl-1D-myo-inositol-3-phosphate + ATP -> ADP + H+ + phosphatidylinositol-3,5-bisphosphate  (nucleus)
   Evidence: PMID 10231032, 10358929, 11493657, 9211928

13. 1-Phosphatidylinositol-4-Phosphate 5-Kinase (MAR03325), EC 2.7.1.68
   1-phosphatidyl-1D-myo-inositol-3-phosphate + ATP -> ADP + H+ + phosphatidylinositol-3,5-bisphosphate  (endoplasmic reticulum)
   Genes: PIP4K2A or PIP4K2C or PIP4K2B
   Evidence: PMID 10231032, 10358929, 11493657, 9211928

14. 1-Phosphatidylinositol-4-Phosphate 5-Kinase (MAR03004), EC 2.7.1.68
   ATP + phosphatidylinositol-3,5-bisphosphate -> ADP + H+ + phosphatidylinositol-3,4,5-trisphosphate  (endoplasmic reticulum)
   Genes: PIP4K2A or PIP4K2C or PIP4K2B
   Evidence: PMID 10231032, 10358929, 11493657, 9211928

15. Phosphatidylinositol-3,4,5-Trisphosphate 3-Phosphatase (MAR03776), EC 3.1.3.67
   H2O + phosphatidylinositol-3,4,5-trisphosphate <-> phosphatidylinositol-3,5-bisphosphate + Pi  (endoplasmic reticulum)
   Genes: TPTE2
   Evidence: PMID 7556092

16. Phospholipase D (MAR03779), EC 3.1.4.4
   H2O + PI pool -> H+ + inositol + phosphatidate-LD-PI pool  (cytosol)
   Genes: PLD2
   Evidence: PMID 3135804

17. Phospholipase D (MAR03781), EC 3.1.4.4
   H2O + PI pool -> H+ + inositol + phosphatidate-LD-PI pool  (Golgi apparatus)
   Genes: PLD1
   Evidence: PMID 3135804

18. Phospholipase D (MAR03786), EC 3.1.4.4
   H2O + PI pool -> H+ + inositol + phosphatidate-LD-PI pool  (endoplasmic reticulum)
   Genes: PLD1
   Evidence: PMID 3135804

19. Phosphatidylinositol-3,4-Bisphosphate 4-Phosphatase (MAR02781), EC 3.1.3.66
   H2O + phosphatidylinositol-4,5-bisphosphate <-> 1-phosphatidyl-1D-myo-inositol-5-phosphate + Pi  (mitochondria)
   Evidence: PMID 11756679, 7556092, 7567999, 9295334, 9356448

20. 1-Phosphatidylinositol 4-Kinase (MAR03303), EC 2.7.1.67
   1-phosphatidyl-1D-myo-inositol-5-phosphate + ATP -> ADP + H+ + phosphatidylinositol-4,5-bisphosphate  (mitochondria)
   Genes: PI4KB or PI4KA
   Evidence: PMID 10358929, 11493657, 7961848, 9211928